1177117.3 (emmamglass/ProbioticsAndWomensHealth): genome-scale metabolic model of Vreelandella stevensii S18214
File 1177117.3.sbml in the GitHub repository emmamglass/ProbioticsAndWomensHealth.

The model has 1359 reactions, 1433 metabolites and 1231 genes. Metabolites by compartment: cytosol 1390, extracellular 43.
The model file names no subsystems; reactions are grouped by the subsystem or pathway that their identifiers have in BiGG, VMH, KEGG or MetaCyc, so a group may be only a fragment of its pathway.

Subsystems (reactions, genes):
- Reactions with no subsystem: 110, 187
- Purine metabolism: 80, 123
- Pyrimidine metabolism: 49, 51
- Porphyrin and chlorophyll metabolism: 46, 55
- Exchange and demand reactions: 44, 0
- Arginine and proline metabolism: 39, 52
- Transport: 36, 0
- Fatty acid biosynthesis: 35, 25
- Cysteine and methionine metabolism: 31, 36
- Glycine, serine and threonine metabolism: 31, 47
- Glycolysis / Gluconeogenesis: 30, 59
- Ubiquinone and other terpenoid-quinone biosynthesis: 30, 42
- Glycerophospholipid metabolism: 28, 30
- Pentose phosphate pathway: 23, 31
- Valine, leucine and isoleucine degradation: 23, 39
- Alanine, aspartate and glutamate metabolism: 22, 35
- Lipopolysaccharide biosynthesis: 21, 27
- Fatty acid elongation: 21, 11
- Nicotinate and nicotinamide metabolism: 20, 31
- Metabolism of xenobiotics by cytochrome P450: 20, 19
- Valine, leucine and isoleucine biosynthesis: 18, 18
- Phenylalanine metabolism: 17, 33
- Phenylalanine, tyrosine and tryptophan biosynthesis: 17, 30
- Pyruvate metabolism: 17, 28
- Pantothenate and CoA biosynthesis: 16, 17
- Folate biosynthesis: 16, 17
- Glyoxylate and dicarboxylate metabolism: 14, 34
- Starch and sucrose metabolism: 14, 15
- Fructose and mannose metabolism: 14, 18
- One carbon pool by folate: 14, 13
- Citrate cycle (TCA cycle): 13, 26
- Terpenoid backbone biosynthesis: 13, 11
- Biosynthesis of unsaturated fatty acids: 13, 9
- Glutathione metabolism: 13, 15
- Drug metabolism - other enzymes: 13, 11
- Vitamin B6 metabolism: 12, 11
- Fatty Acid Degradation: 12, 30
- Benzoate degradation: 12, 14
- Amino sugar and nucleotide sugar metabolism: 12, 11
- Riboflavin metabolism: 11, 12
- Chlorocyclohexane and chlorobenzene degradation: 11, 7
- beta-Alanine metabolism: 10, 19
- Histidine metabolism: 10, 16
- Lysine biosynthesis: 10, 16
- Propanoate metabolism: 10, 12
- Limonene and pinene degradation: 9, 9
- Pentose and glucuronate interconversions: 9, 13
- Nitrogen metabolism: 9, 16
- Thiamine metabolism: 9, 11
- Inositol phosphate metabolism: 9, 16
- Steroid hormone biosynthesis: 9, 2
- Aminobenzoate degradation: 8, 13
- Peptidoglycan biosynthesis: 8, 11
- Sulfur metabolism: 8, 10
- Chloroalkane and chloroalkene degradation: 8, 16
- Glycerolipid metabolism: 8, 12
- Methane metabolism: 8, 9
- Streptomycin biosynthesis: 7, 18
- Biotin metabolism: 7, 8
- Galactose metabolism: 7, 9
- Fluorobenzoate degradation: 7, 2
- Tryptophan metabolism: 6, 14
- Tyrosine metabolism: 6, 13
- Glucosinolate biosynthesis: 6, 2
- Butanoate metabolism: 6, 4
- Selenocompound metabolism: 6, 23
- Xylene degradation: 6, 2
- Geraniol degradation: 5, 6
- Toluene degradation: 5, 3
- Monoterpenoid biosynthesis: 4, 1
- Drug metabolism - cytochrome P450: 4, 19
- D-Glutamine and D-glutamate metabolism: 4, 8
- Phenylpropanoid biosynthesis: 4, 5
- Synthesis and degradation of ketone bodies: 3, 7
- C5-Branched dibasic acid metabolism: 3, 5
- fatty acid beta-oxidation II (peroxisome): 3, 7
- Naphthalene degradation: 3, 10
- Lysine degradation: 3, 5
- Carbon fixation in photosynthetic organisms: 3, 3
- Cyanoamino acid metabolism: 3, 6
- Taurine and hypotaurine metabolism: 3, 5
- Caprolactam degradation: 3, 5
- alpha-Linolenic acid metabolism: 3, 2
- Nitrotoluene degradation: 3, 2
- Ether lipid metabolism: 3, 2
- molybdenum cofactor biosynthesis: 2, 12
- Styrene degradation: 2, 6
- Butirosin and neomycin biosynthesis: 2, 2
- Carbon fixation pathways in prokaryotes: 2, 2
- Sphingolipid metabolism: 2, 2
- D-Alanine metabolism: 2, 3
- Aminoacyl-tRNA biosynthesis: 2, 4
- Arachidonic acid metabolism: 2, 1
- Steroid degradation: 2, 2
- capsaicin biosynthesis: 2, 0
- Tetracycline biosynthesis: 1, 1
- Retinol metabolism: 1, 9
- Biosynthesis of ansamycins: 1, 1
- pyruvate fermentation to acetate and lactate I: 1, 6
- enterobacterial common antigen biosynthesis: 1, 1
- trehalose degradation I (low osmolarity): 1, 1
- Ascorbate and aldarate metabolism: 1, 3
- Ethylbenzene degradation: 1, 2
- cyanate degradation: 1, 5
- beta-alanine biosynthesis II: 1, 3
- Lipoic acid metabolism: 1, 2
- sulfide oxidation III (persulfide dioxygenase): 1, 2
- staurosporine biosynthesis: 1, 1
- lactose degradation II: 1, 1
- superpathway of cytosolic glycolysis (plants), pyruvate dehydrogenase and TCA cycle: 1, 6
- unsaturated, even numbered fatty acid beta-oxidation: 1, 2
- Penicillin and cephalosporin biosynthesis: 1, 1
- Kdo transfer to lipid IVA III (Chlamydia): 1, 3
- acetyl-CoA fermentation to butanoate II: 1, 2
- superpathway of seleno-compound metabolism: 1, 2
- superpathway of (Kdo)2-lipid A biosynthesis: 1, 1
- glycerol degradation V: 1, 1
- benzoyl-CoA degradation I (aerobic): 1, 1
- base-degraded thiamine salvage: 1, 1
- Polyketide sugar unit biosynthesis: 1, 1
- N-Glycan biosynthesis: 1, 1
- Bisphenol degradation: 1, 1
- citrate lyase activation: 1, 1
- L-lysine biosynthesis I: 1, 0
- mevalonate pathway II (archaea): 1, 0
- rubber biosynthesis: 1, 0
- iron reduction and absorption: 1, 0
- nitrate reduction I (denitrification): 1, 0
- 9-decynoate biosynthesis: 1, 0
- poly(ribitol phosphate) wall teichoic acid biosynthesis I (B. subtilis): 1, 0
- L-leucine degradation I: 1, 0
- nitrite-dependent anaerobic methane oxidation: 1, 0
- 1,3-propanediol biosynthesis (engineered): 1, 0
- assimilatory sulfate reduction II: 1, 0
- hydrogen production I: 1, 0

Biomass reaction Biomass Reaction: 0.4 Protein biosynthesis + 0.15 RNA transcription + 0.05 DNA replication + 0.05 Lipid + 0.2 Cell Wall polymer + 0.2 Cofactor Pool + 20 H2O + 20 ATP => Biomass + 20 ADP + 20 Phosphate